Galactose metabolism in Enterococcus gallinarum EG2
Subsystem of AGORA2 Enterococcus gallinarum EG2, a genome-scale metabolic model of Enterococcus gallinarum EG2, version 2.01. It holds 8 reactions and 17 genes.

reaction | equation | compartment | EC | gene rule | PMID
galactose-6-phosphate isomerase | 6-Phospho-D-galactose <-> D-Tagatose 6-phosphate | cytosol | 5.3.1.26 | g.2381.peg.1206 | -
b-galactosidase | H2O + Lactose -> D-Galactose + D-glucose | cytosol | 3.2.1.23 | ((g.2381.peg.1345 or g.2381.peg.2695 or g.2381.peg.2397 or g.2381.peg.855 or g.2381.peg.996 or g.2381.peg.2312 or g.2381.peg.2359)) or ((g.2381.peg.1345 or g.2381.peg.855 or g.2381.peg.2397 or g.2381.peg.2695 or g.2381.peg.2312 or g.2381.peg.2359 or g.2381.peg.996)) | -
Galactokinase | ATP + D-Galactose -> ADP + D-galactopyranose 1-phosphate + H+ | cytosol | 2.7.1.6 | g.2381.peg.207 | -
Galactose-1-Phosphate Uridylyltransferase | D-galactopyranose 1-phosphate + H+ + UTP <-> Diphosphate + UDP-D-galactose(2-) | cytosol | 2.7.7.10, 2.7.7.64 | g.2381.peg.480 | -
UDPglucose 4-Epimerase | UDPglucose <-> UDP-D-galactose(2-) | cytosol | 5.1.3.2 | g.2381.peg.779 or g.2381.peg.484 | -
UDPglucose-Hexose-1-Phosphate Uridylyltransferase | D-galactopyranose 1-phosphate + UDPglucose <-> D-Glucose 1-phosphate + UDP-D-galactose(2-) | cytosol | 2.7.7.12 | - | -
UTP-Glucose-1-Phosphate Uridylyltransferase | D-Glucose 1-phosphate + H+ + UTP <-> Diphosphate + UDPglucose | cytosol | 2.7.7.9 | g.2381.peg.2608 or g.2381.peg.2081 | -
Tagatose-bisphosphate aldolase | D-Tagatose 1,6-biphosphate <-> Dihydroxyacetone phosphate + Glyceraldehyde 3-phosphate | cytosol | 4.1.2.40 | g.2381.peg.2304 or g.2381.peg.405 or g.2381.peg.531 | -